Pantothenate and CoA biosynthesis in Bordetella trematum
Subsystem of KBase model GCF_900078695.1, a genome-scale metabolic model of Bordetella trematum. It holds 11 reactions and 11 genes.
The model file names no subsystems; reactions are grouped by the subsystem or pathway that their identifiers have in BiGG, VMH, KEGG or MetaCyc, so a group may be only a fragment of its pathway.

reaction | equation | compartment | EC | gene rule | PMID
CoA:apo-[acyl-carrier-protein] pantetheinephosphotransferase | CoA + apo-ACP <=> Adenosine 3-5-bisphosphate + ACP | cytosol | 2.7.8.-, 2.7.8.7 | A6744_RS20405 | -
ATP:pantothenate 4'-phosphotransferase | ATP + PAN <=> ADP + H+ + 4-phosphopantothenate | cytosol | 2.7.1.33 | A6744_RS06735 | -
(R)-4'-Phosphopantothenate:L-cysteine ligase | CTP + L-Cysteine + 4-phosphopantothenate => PPi + CMP + 2 H+ + (R)-4'-Phosphopantothenoyl-L-cysteine | cytosol | 6.3.2.5 | A6744_RS13515 | -
N-[(R)-4'-Phosphopantothenoyl]-L-cysteine carboxy-lyase | H+ + (R)-4'-Phosphopantothenoyl-L-cysteine => CO2 + Phosphopantetheine | cytosol | 4.1.1.36 | A6744_RS13515 | -
ATP:pantetheine-4'-phosphate adenylyltransferase | ATP + Phosphopantetheine <=> PPi + Dephospho-CoA | cytosol | 2.7.7.3 | A6744_RS09125 | -
ATP:dephospho-CoA 3'-phosphotransferase | ATP + Dephospho-CoA => ADP + CoA + H+ | cytosol | 2.7.1.24 | A6744_RS03855 | -
(R)-4'-Phosphopantothenate:L-cysteine ligase | ATP + L-Cysteine + 4-phosphopantothenate => PPi + AMP + 2 H+ + (R)-4'-Phosphopantothenoyl-L-cysteine | cytosol | 6.3.2.5, 6.3.2.51 | A6744_RS13515 | -
(R)-Pantoate:NADP+ 2-oxidoreductase | NADP + Pantoate <=> NADPH + H+ + 2-Dehydropantoate | cytosol | 1.1.1.169 | A6744_RS01025 or A6744_RS05825 | -
5,10-Methylenetetrahydrofolate:3-methyl-2-oxobutanoate hydroxymethyltransferase | H2O + 3-Methyl-2-oxobutanoate + 5-10-Methylenetetrahydrofolate <=> Tetrahydrofolate + 2-Dehydropantoate | cytosol | 2.1.2.11 | A6744_RS04845 | -
2,3-Dihydroxy-3-methylbutanoate:NADP+ oxidoreductase (isomerizing) | NADPH + H+ + ALCTT <=> NADP + 2,3-Dihydroxy-isovalerate | cytosol | 1.1.1.86 | A6744_RS01025 | -
2,3-Dihydroxy-3-methylbutanoate hydro-lyase | 2,3-Dihydroxy-isovalerate => H2O + 3-Methyl-2-oxobutanoate | cytosol | 4.2.1.9 | A6744_RS11715 and A6744_RS07685 and A6744_RS08525 | -